Inorganic Ion Transport and Metabolism in Sphingobium chlorophenolicum L-1
Subsystem of KBase model GCF_000147835.2, a genome-scale metabolic model of Sphingobium chlorophenolicum L-1. It holds 11 reactions and 13 genes.
The model file names no subsystems; reactions are grouped by the subsystem or pathway that their identifiers have in BiGG, VMH, KEGG or MetaCyc, so a group may be only a fragment of its pathway.

- H+ [extracellular space] + Nitrite [extracellular space] <=> H+ [cytosol] + Nitrite [cytosol]. nitrite transport in via proton symport, reversible, encoded by SPHCH_RS08665 and SPHCH_RS05235.
- H2O [cytosol] + ATP [cytosol] + Cd2+ [cytosol] => ADP [cytosol] + Phosphate [cytosol] + H+ [cytosol] + Cd2+ [extracellular space]. Cadmium-translocating P-type ATPase (EC 3.6.3.3, 3.6.3.46, 3.A.3.-.-), encoded by SPHCH_RS20370 and SPHCH_RS20775.
- O2 + FMNH2 + Sulfoacetate => H2O + Glyoxalate + FMN + H+ + Sulfite in the cytosol. FMNH2-dependent monooxygenase (sulfoacetate), encoded by SPHCH_RS17640.
- H2O [cytosol] + ATP [cytosol] + Fe2+ [extracellular space] => ADP [cytosol] + Phosphate [cytosol] + H+ [cytosol] + Fe2+ [cytosol]. iron (II) transport via ABC system, encoded by SPHCH_RS11575.
- H2O [cytosol] + ATP [cytosol] + Phosphate [extracellular space] <=> ADP [cytosol] + 2 Phosphate [cytosol] + H+ [cytosol]. phosphate-transporting ATPase (EC 3.6.3.27, 3.A.1.7.-, 7.3.2.1), encoded by SPHCH_RS07740 and SPHCH_RS07735 and SPHCH_RS07730 and SPHCH_RS07745.
- H2O [cytosol] + ATP [cytosol] + K+ [extracellular space] => ADP [cytosol] + Phosphate [cytosol] + H+ [cytosol] + K+ [cytosol]. K(+)-importing ATPase (EC 3.6.3.10, 3.6.3.12, 7.2.2.d), encoded by SPHCH_RS05170 or SPHCH_RS05165 or SPHCH_RS05175.
- O2 + Taurine + FMNH2 => H2O + FMN + H+ + Sulfite + Aminoacetaldehyde in the cytosol. FMN-dependent monooxygenase (taurine) (EC 1.14.14.5), encoded by SPHCH_RS17640.
- H2O [cytosol] + ATP [cytosol] + fe3 [extracellular space] => ADP [cytosol] + Phosphate [cytosol] + H+ [cytosol] + fe3 [cytosol]. ATP phosphohydrolase (ferric-ion-transporting) (EC 3.6.3.30, 7.2.2.e), no gene assigned.
- H2O [cytosol] + ATP [cytosol] + Hg2+ [cytosol] => ADP [cytosol] + Phosphate [cytosol] + H+ [cytosol] + Hg2+ [extracellular space]. Mercury (Hg+2) ABC transporter, encoded by SPHCH_RS20370 and SPHCH_RS20775.
- O2 + FMNH2 + ethanesulfonate => H2O + FMN + H+ + Acetaldehyde + Sulfite in the cytosol. FMNH2-dependent monooxygenase (ethanesulfonate), encoded by SPHCH_RS17640.
- O2 + FMNH2 + Isethionate => H2O + FMN + H+ + Sulfite + Glycolaldehyde in the cytosol. FMNH2-dependent monooxygenase (EC 1.14.14.5), encoded by SPHCH_RS17640.